# Cardiolipin Biosynthesis CL(i-12:0/a-25:0/i-20:0/i-18:0)[rac] (SMP0427072)

Organism: Mus musculus
Category: Metabolite Pathway / Metabolic

## Reactions among these elements
1. Dihydroxyacetone phosphate + NADH => Glycerol 3-phosphate + NAD; catalysed by Glycerol-3-phosphate dehydrogenase [NAD(+)], cytoplasmic (Gpd1)
2. Isododecanoyl-CoA + Glycerol 3-phosphate => Coenzyme A + LysoPA(i-12:0/0:0); catalysed by Glycerol-3-phosphate acyltransferase
3. LysoPA(i-12:0/0:0) + Anteisopentacosanoyl-CoA => PA(i-12:0/a-25:0) + Coenzyme A; catalysed by 1-Acyl-sn-glycerol-3-phosphate acyltransferase epsilon
4. Cytidine triphosphate + PA(i-12:0/a-25:0) => Pyrophosphate + CDP-DG(i-12:0/a-25:0); catalysed by Phosphatidate cytidylyltransferase 2
5. CDP-DG(i-12:0/a-25:0) + Glycerol 3-phosphate => PGP(i-12:0/a-25:0) + Cytidine monophosphate; catalysed by CDP-diacylglycerol--glycerol-3-phosphate 3-phosphatidyltransferase, mitochondrial

## Proteins
Glycerol-3-phosphate dehydrogenase [NAD(+)], cytoplasmic (Gpd1, P13707); Glycerol-3-phosphate dehydrogenase [NAD(+)], cytoplasmic (Gpd1, Q5DTS5); 1-Acyl-sn-glycerol-3-phosphate acyltransferase epsilon (Agpat5, Q9D1E8); 1-acyl-sn-glycerol-3-phosphate acyltransferase epsilon (Agpat5, Q8CGN6); Phosphatidate cytidylyltransferase 2 (Cds2, Q99L43); Phosphatidate cytidylyltransferase 2 (Cds2, Q6NSU1); CDP-diacylglycerol--glycerol-3-phosphate 3-phosphatidyltransferase, mitochondrial (Pgs1, Q8BHF7); CDP-diacylglycerol--glycerol-3-phosphate 3-phosphatidyltransferase, mitochondrial (Pgs1, Q8R4R7); Phosphatidylglycerophosphatase and protein-tyrosine phosphatase 1 (Ptpmt1, Q66GT5); Phosphatidylglycerophosphatase and protein-tyrosine phosphatase 1 (Ptpmt1, Q9D622); Glycerol-3-phosphate acyltransferase; Cardiolipin synthase

## Genes in the diagram
Gpam, Crls1

## Metabolites
Anteisopentacosanoyl-CoA; CDP-DG(i-12:0/a-25:0); CDP-DG(i-20:0/i-18:0); Coenzyme A; Cytidine monophosphate; Cytidine triphosphate; Dihydroxyacetone phosphate; Glycerol 3-phosphate; Hydrogen Ion; Isododecanoyl-CoA; LysoPA(i-12:0/0:0); NAD; NADH; PA(i-12:0/a-25:0); PG(16:0/16:0); PGP(i-12:0/a-25:0); Phosphate; Pyrophosphate; Water

## Description
Cardiolipin (CL) is an important component of the inner mitochondrial membrane where it constitutes about 20% of the total lipid composition. It is essential for the optimal function of numerous enzymes that are involved in mitochondrial energy metabolism (Wikipedia). Cardiolipin biosynthesis occurs mainly in the mitochondria, but there also exists an alternative synthesis route for CDP-diacylglycerol that takes place in the endoplasmic reticulum. This second route may supplement this pathway. All membrane-localized enzymes are coloured dark green in the image. First, dihydroxyacetone phosphate (or glycerone phosphate) from glycolysis is used by the cytosolic enzyme glycerol-3-phosphate dehydrogenase [NAD(+)] to synthesize sn-glycerol 3-phosphate. Second, the mitochondrial outer membrane enzyme glycerol-3-phosphate acyltransferase esterifies an acyl-group to the sn-1 position of sn-glycerol 3-phosphate to form 1-acyl-sn-glycerol 3-phosphate (lysophosphatidic acid or LPA). Third, the enzyme 1-acyl-sn-glycerol-3-phosphate acyltransferase converts LPA into phosphatidic acid (PA or 1,2-diacyl-sn-glycerol 3-phosphate) by esterifying an acyl-group to the sn-2 position of the glycerol backbone. PA is then transferred to the inner mitochondrial membrane to continue cardiolipin synthesis. Fourth, magnesium-dependent phosphatidate cytidylyltransferase catalyzes the conversion of PA into CDP-diacylglycerol. Fifth, CDP-diacylglycerol--glycerol-3-phosphate 3-phosphatidyltransferase synthesizes phosphatidylglycerophosphate (PGP). Sixth, phosphatidylglycerophosphatase and protein-tyrosine phosphatase dephosphorylates PGP to form phosphatidylglycerol (PG). Last, cardiolipin synthase catalyzes the synthesis of cardiolipin by transferring a phosphatidyl group from a second CDP-diacylglycerol to PG. It requires a divalent metal cation cofactor.

## References
PMID 3027100, PMID 3755721, PMID 3015943, PMID 1721057, PMID 16682971, PMID 16141072